One subsystem of Path2Models BMID000000141056, a genome-scale metabolic model of Xylella fastidiosa (strain Temecula1 / ATCC 700964): 10 reactions and 10 genes.
The model assigns no subsystems; reactions are grouped by the KEGG pathway of their KEGG reaction, so a group may be only a fragment of its pathway. Arrows are two-way because the pipeline did not curate directions.

1. Hydrogen selenide:NADP+ oxidoreductase, EC 1.8.1.2, 1.8.1.9
   2 H(+) + 3 H2O + 3 NADP(+) + hydrogen selenide <-> 5 H(+) + selenous acid + 3 NADPH  (intracellular)
   Genes: PD0669

2. R09367
   H(+) + selenous acid + 4 glutathione <-> glutathione disulfide(2-) + 3 H2O + selenodiglutathione(2-)  (intracellular)

3. L-selenocysteine selenide-lyase (L-alanine-forming), EC 4.4.1.16
   H(+) + L-alanine zwitterion + an oxidized electron acceptor + hydrogen selenide <-> AH2 + L-selenocysteine zwitterion  (intracellular)
   Genes: PD0690 or MetaCyc_GIX4_690_MONOMER

4. O-phosphorylhomoserine:selenocysteine Se-(3-amino-3-carboxypropyl)transferase, EC 2.5.1.-, 2.5.1.48
   H(+) + O-phosphonato-L-homoserine(2-) + L-selenocysteine zwitterion <-> H(+) + L-selenocystathionine + phosphate  (intracellular)
   Genes: PD1812

5. O4-succinyl-L-homoserine:L-selenocysteine Se-(3-amino-3-carboxypropyl)transferase, EC 2.5.1.48
   H(+) + L-selenocystathionine + succinate(2-) <-> L-selenocysteine zwitterion + O-succinyl-L-homoserinate(1-)  (intracellular)
   Genes: PD1812

6. ATP:selenate adenylyltransferase, EC 2.7.7.4
   2 H(+) + selenic acid + ATP <-> 2 H(+) + diphosphate(3-) + adenosine 5'-phosphoselenate  (intracellular)
   Genes: PD0717 or PD0718 or MetaCyc_GIX4_717_MONOMER

7. Selenomethionine:tRNAMet ligase (AMP-forming), EC 6.1.1.10
   diphosphate(3-) + AMP + Sem-tRNA(Met) <-> L-selenomethionine + ATP + tRNA(Met)  (intracellular)
   Genes: PD1590

8. 5-methyltetrahydropteroyltri-L-glutamate:L-selenohomocysteine Se-methyltransferase, EC 2.1.1.13, 2.1.1.14
   5 H(+) + L-selenomethionine + tetrahydropteroyltri-L-glutamate(4-) <-> 5 H(+) + selenohomocysteine + 5-methyltetrahydropteroyltri-L-glutamate(4-)  (intracellular)
   Genes: PD1308 or MetaCyc_GIX4_1308_MONOMER

9. Se-methyl-L-selenocysteine methaneselenol-lyase (deaminating; pyruvate-forming), EC 4.4.1.16
   H2O + Se-methyl-L-selenocysteine zwitterion <-> NH4(+) + pyruvate + methylselenol  (intracellular)
   Genes: PD0690

10. methaneselenol:NADP+ oxidoreductase, EC 1.8.1.9
   2 H2O + 2 NADP(+) + methylselenol <-> 2 H(+) + Methylselenic acid + 2 NADPH  (intracellular)
   Genes: PD0669

Genes: PD0669, PD1590, PD1812, PD0690, MetaCyc_GIX4_690_MONOMER, PD0717, PD0718, MetaCyc_GIX4_717_MONOMER, PD1308, MetaCyc_GIX4_1308_MONOMER

Subsystem: Selenocompound metabolism